One subsystem of iCN718 strain model 470.1288, a genome-scale metabolic model of Acinetobacter baumannii strain 470.1288: 14 reactions and 15 genes.

- L-Glutamine + H2O + 5-Phospho-alpha-D-ribose 1-diphosphate -> L-Glutamate + Diphosphate + 5-Phospho-beta-D-ribosylamine in the cytosol. Glutamine phosphoribosyldiphosphate amidotransferase (EC 2.4.2.14), encoded by ABAYE1280.
- ATP C10H12N5O13P3 + Glycine + 5-Phospho-beta-D-ribosylamine <-> ADP C10H12N5O10P2 + N1-(5-Phospho-D-ribosyl)glycinamide + 2 H+ + Phosphate in the cytosol. Phosphoribosylamine---glycine ligase (EC 6.3.4.13), encoded by ABAYE1366.
- 10-Formyltetrahydrofolate + N1-(5-Phospho-D-ribosyl)glycinamide -> N2-Formyl-N1-(5-phospho-D-ribosyl)glycinamide + H+ + 5,6,7,8-Tetrahydrofolate in the cytosol. Phosphoribosylglycinamide formyltransferase (EC 2.1.2.2), encoded by ABAYE0888 or ABAYE2179.
- ATP C10H12N5O13P3 + N2-Formyl-N1-(5-phospho-D-ribosyl)glycinamide + L-Glutamine + H2O -> ADP C10H12N5O10P2 + 2-(Formamido)-N1-(5-phospho-D-ribosyl)acetamidine + L-Glutamate + H+ + Phosphate in the cytosol. Phosphoribosylformylglycinamidine synthase (EC 6.3.5.3), encoded by ABAYE0912.
- ATP C10H12N5O13P3 + 2-(Formamido)-N1-(5-phospho-D-ribosyl)acetamidine -> ADP C10H12N5O10P2 + 5-amino-1-(5-phospho-D-ribosyl)imidazole + Phosphate in the cytosol. Phosphoribosylformylglycinamidine cyclo-ligase (EC 6.3.3.1), encoded by ABAYE0889.
- 5-amino-1-(5-phospho-D-ribosyl)imidazole + ATP C10H12N5O13P3 + CO2 + H2O -> 5-amino-1-(5-phospho-D-ribosyl)imidazole-4-carboxylate + ADP C10H12N5O10P2 + 2 H+ + Phosphate in the cytosol. Phosphoribosylaminoimidazole carboxylase  ATP dependent, encoded by ABAYE3871 and ABAYE3872.
- 5-amino-1-(5-phospho-D-ribosyl)imidazole-4-carboxylate + L-Aspartate + ATP C10H12N5O13P3 <-> (S)-2-[5-Amino-1-(5-phospho-D-ribosyl)imidazole-4-carboxamido]succinate + ADP C10H12N5O10P2 + H+ + Phosphate in the cytosol. Phosphoribosylaminoimidazolesuccinocarboxamide synthase (EC 6.3.2.6), encoded by ABAYE0056.
- (S)-2-[5-Amino-1-(5-phospho-D-ribosyl)imidazole-4-carboxamido]succinate <-> 5-Amino-1-(5-Phospho-D-ribosyl)imidazole-4-carboxamide + Fumarate in the cytosol. Adenylosuccinate lyase (EC 4.3.2.2), encoded by ABAYE1039.
- 10-Formyltetrahydrofolate + 5-Amino-1-(5-Phospho-D-ribosyl)imidazole-4-carboxamide <-> 5-Formamido-1-(5-phospho-D-ribosyl)imidazole-4-carboxamide + 5,6,7,8-Tetrahydrofolate in the cytosol. Phosphoribosylaminoimidazolecarboxamide formyltransferase (EC 2.1.2.3), encoded by ABAYE1367.
- H2O + IMP <-> 5-Formamido-1-(5-phospho-D-ribosyl)imidazole-4-carboxamide in the cytosol. IMP cyclohydrolase (EC 2.1.2.3, 3.5.4.10), encoded by ABAYE1367.
- N6-(1,2-Dicarboxyethyl)-AMP <-> AMP C10H12N5O7P + Fumarate in the cytosol. Adenylsuccinate lyase (EC 4.3.2.2), encoded by ABAYE1039.
- L-Aspartate + GTP C10H12N5O14P3 + IMP -> N6-(1,2-Dicarboxyethyl)-AMP + GDP C10H12N5O11P2 + 2 H+ + Phosphate in the cytosol. Adenylosuccinate synthase (EC 6.3.4.4), encoded by ABAYE2592.
- H2O + IMP + NAD+ -> H+ + NADH + Xanthosine 5'-phosphate in the cytosol. IMP dehydrogenase (EC 1.1.1.205), encoded by ABAYE0166.
- ATP C10H12N5O13P3 + L-Glutamine + H2O + Xanthosine 5'-phosphate -> AMP C10H12N5O7P + L-Glutamate + GMP C10H12N5O8P + 2 H+ + Diphosphate in the cytosol. GMP synthase (EC 6.3.5.2), encoded by ABAYE1456 or ABAYE3740.

Subsystem: Purine metabolism (De novo)